One subsystem of 37330.24 (emmamglass/ProbioticsAndWomensHealth), a genome-scale metabolic model of Nocardia nova: 3 reactions and 59 genes.
The model file names no subsystems; reactions are grouped by the subsystem or pathway that their identifiers have in BiGG, VMH, KEGG or MetaCyc, so a group may be only a fragment of its pathway.
Identifiers like rrz:CS378_12610 are KEGG genes, often of other species, which seem to stand in for this genome's matching genes.

reaction | equation | compartment | EC | gene rule | PMID
Acyl-Coa Oxidase | O2 + Myristoyl-CoA → (2E)-Tetradecenoyl-CoA + H2O2 | cytosol | 1.3.3.6 | rrz:CS378_12610 or actw:F7P10_09485 or nno:NONO_c23200 or mdu:MDUV_26800 or nno:NONO_c44280 or gom:D7316_03225 or nno:NONO_c31630 or rpa:RPA1709 or cdo:CDOO_09020 or rpa:RPA4798 or fre:Franean1_4497 or rpa:RPA1236 or nno:NONO_c40810 or dlu:A6035_02850 or fal:FRAAL2621 or rav:AAT18_21735 or eke:EK0264_09235 or rca:Rcas_1889 or reh:H16_B0722 or bbet:F8237_09150 or nno:NONO_c31800 or mauu:NCTC10437_03695 or gbi:PG2T_12580 or mmi:MMAR_3982 or rpa:RPA1708 or ase:ACPL_5740 or nno:NONO_c71940 or nno:NONO_c48350 or mgi:Mflv_5167 or nno:NONO_c42530 or nno:NONO_c16700 or rpc:RPC_2197 or rhod:AOT96_04695 or psee:FRP1_20730 or tbh:Tbon_09115 or mdu:MDUV_19660 or nno:NONO_c39370 or rha:RHA1_ro10306 or rop:ROP_71810 or rpa:RPA1710 or mit:OCO_13750 or nno:NONO_c04570 or sand:H3309_14440 or gor:KTR9_2786 or euz:DVS28_a4195 or mhas:MHAS_03063 or mhas:MHAS_03065 or nno:NONO_c43110 or gom:D7316_02495 or rpe:RPE_3823 or nno:NONO_c43060 | -
Acyl-Coa Oxidase | O2 + Palmitoyl-CoA → (2E)-Hexadecenoyl-CoA + H2O2 | cytosol | 1.3.3.6 | rrz:CS378_12610 or actw:F7P10_09485 or nno:NONO_c23200 or mdu:MDUV_26800 or nno:NONO_c44280 or gom:D7316_03225 or nno:NONO_c31630 or rpa:RPA1709 or cdo:CDOO_09020 or rpa:RPA4798 or fre:Franean1_4497 or rpa:RPA1236 or nno:NONO_c40810 or dlu:A6035_02850 or fal:FRAAL2621 or rav:AAT18_21735 or eke:EK0264_09235 or rca:Rcas_1889 or reh:H16_B0722 or bbet:F8237_09150 or nno:NONO_c31800 or mauu:NCTC10437_03695 or gbi:PG2T_12580 or mmi:MMAR_3982 or rpa:RPA1708 or ase:ACPL_5740 or gau:GAU_0440 or nno:NONO_c71940 or nno:NONO_c48350 or mgi:Mflv_5167 or nno:NONO_c42530 or nno:NONO_c16700 or rpc:RPC_2197 or rhod:AOT96_04695 or psee:FRP1_20730 or tbh:Tbon_09115 or mdu:MDUV_19660 or nno:NONO_c39370 or rha:RHA1_ro10306 or rop:ROP_71810 or rpa:RPA1710 or mit:OCO_13750 or nno:NONO_c04570 or sand:H3309_14440 or gor:KTR9_2786 or euz:DVS28_a4195 or mhas:MHAS_03063 or mhas:MHAS_03065 or nno:NONO_c43110 or gom:D7316_02495 or rpe:RPE_3823 or nno:NONO_c43060 | -
Acyl-Coa Oxidase | O2 + Hexanoyl-CoA → (2E)-Hexenoyl-CoA + H2O2 | cytosol | 1.3.3.6 | rrz:CS378_12610 or actw:F7P10_09485 or nno:NONO_c23200 or mdu:MDUV_26800 or nno:NONO_c44280 or gom:D7316_03225 or sgd:ELQ87_31125 or nno:NONO_c31630 or rpa:RPA1709 or reh:H16_B0752 or cdo:CDOO_09020 or rpa:RPA4798 or ctc:CTC_01387 or fre:Franean1_4497 or rpa:RPA1236 or nno:NONO_c40810 or dlu:A6035_02850 or fal:FRAAL2621 or rav:AAT18_21735 or eke:EK0264_09235 or gps:C427_1949 or rca:Rcas_1889 or reh:H16_B0722 or bbet:F8237_09150 or nno:NONO_c31800 or mauu:NCTC10437_03695 or gbi:PG2T_12580 or mmi:MMAR_3982 or rpa:RPA1708 or ase:ACPL_5740 or nno:NONO_c71940 or nno:NONO_c48350 or mgi:Mflv_5167 or nno:NONO_c42530 or nno:NONO_c16700 or rpc:RPC_2197 or rhod:AOT96_04695 or psee:FRP1_20730 or ptb:DER53_04220 or tbh:Tbon_09115 or mdu:MDUV_19660 or nno:NONO_c39370 or rha:RHA1_ro10306 or rop:ROP_71810 or rpa:RPA1710 or mit:OCO_13750 or nno:NONO_c04570 or vil:CFK37_07720 or sand:H3309_14440 or gor:KTR9_2786 or bmb:BruAb1_1314 or euz:DVS28_a4195 or mhas:MHAS_03063 or mhas:MHAS_03065 or nno:NONO_c43110 or gom:D7316_02495 or rpe:RPE_3823 or nno:NONO_c43060 | -

Subsystem: fatty acid beta-oxidation II (peroxisome)